AGORA2 Lactobacillus acidipiscis DSM 15836: Glycolysis/gluconeogenesis
Organism: Lactobacillus acidipiscis DSM 15836
28 reactions and 28 genes.
Reactions are grouped by the subsystem they have in other AGORA2 strains.

- H2O + Salicin 6-phosphate => 2-(Hydroxymethyl)phenol + D-Glucose 6-phosphate in the cytoplasm. 6-phospho-beta-glucosidase (EC 3.2.1.86), encoded by FC65_RS09850 or FC65_RS03320 or FC65_RS03280 or FC65_RS06580.
- D-Glucose 6-phosphate <=> beta-D-glucose 6-phosphate in the cytoplasm. alpha-D-Glucose 6-phosphate ketol-isomerase (EC 5.3.1.9), encoded by FC65_RS10615.
- beta-D-glucose 6-phosphate <=> D-Fructose 6-phosphate in the cytoplasm. beta-D-Glucose 6-phosphate ketol-isomerase (EC 5.3.1.9), encoded by FC65_RS10615.
- ATP + D-Fructose 6-phosphate => ADP + D-Fructose 1,6-bisphosphate + H+ in the cytoplasm. Phosphofructokinase (EC 2.7.1.11), encoded by FC65_RS07735.
- D-Fructose 1,6-bisphosphate <=> Dihydroxyacetone phosphate + Glyceraldehyde 3-phosphate in the cytoplasm. Fructose-Bisphosphate Aldolase (EC 4.1.2.13), encoded by FC65_RS06070 or FC65_RS07430.
- Glyceraldehyde 3-phosphate + NAD+ + phosphate <=> 3-Phospho-D-glyceroyl phosphate + H+ + NADH in the cytoplasm. Glyceraldehyde-3-Phosphate Dehydrogenase (EC 1.2.1.12, 1.2.1.59), encoded by FC65_RS05870.
- 3-Phospho-D-glyceroyl phosphate + H2O => 3-Phospho-D-glycerate + H+ + phosphate in the cytoplasm. Acylphosphatase (EC 3.6.1.7), encoded by FC65_RS02390.
- 3-Phospho-D-glycerate + ATP <=> 3-Phospho-D-glyceroyl phosphate + ADP in the cytoplasm. Phosphoglycerate Kinase (EC 2.7.2.3), encoded by FC65_RS05865.
- D-Glycerate 2-phosphate <=> 3-Phospho-D-glycerate in the cytoplasm. Phosphoglycerate Mutase (EC 5.4.2.1, 5.4.2.11, 5.4.2.12), encoded by FC65_RS09230 or FC65_RS10820.
- D-Fructose 1,6-bisphosphate + H2O => D-Fructose 6-phosphate + phosphate in the cytoplasm. Fructose-Bisphosphatase (EC 3.1.3.11), encoded by FC65_RS04535.
- D-Glucose 6-phosphate <=> D-Fructose 6-phosphate in the cytoplasm. Glucose-6-Phosphate Isomerase (EC 5.3.1.9), encoded by FC65_RS10615.
- beta D-Glucose 1-phosphate <=> beta-D-glucose 6-phosphate in the cytoplasm. phosphoglucomutase (EC 5.4.2.2), encoded by FC65_RS06130.
- H2O + Salicin 6-phosphate => 2-(Hydroxymethyl)phenol + beta-D-glucose 6-phosphate in the cytoplasm. Salicin 6 phosphate glucohydrolase (EC 3.2.1.86), encoded by FC65_RS06580 or FC65_RS03280 or FC65_RS03320 or FC65_RS09850.
- Arbutin 6-phosphate + H2O => D-Glucose 6-phosphate + Hydroquinone in the cytoplasm. Arbutin 6-phosphate glucohydrolase (EC 3.2.1.86), encoded by FC65_RS03320 or FC65_RS09850 or FC65_RS03280 or FC65_RS06580.
- Arbutin 6-phosphate + H2O => beta-D-glucose 6-phosphate + Hydroquinone in the cytoplasm. Arbutin 6-phosphate glucohydrolase (EC 3.2.1.86), encoded by FC65_RS03280 or FC65_RS03320 or FC65_RS09850 or FC65_RS06580.
- Acetate + ATP + CoA => Acetyl-CoA + AMP + Diphosphate in the cytoplasm. Acetyl Coenzyme A Synthetase (EC 6.2.1.1), no gene assigned.
- S-Acetyldihydrolipoamide + CoA <=> Acetyl-CoA + dihydrolipoamide in the cytoplasm. pyruvate dehydrogenase (dihydrolipoamide) reversible (EC 2.3.1.12), encoded by FC65_RS04515.
- dihydrolipoamide + NAD+ => H+ + lipoamide + NADH in the cytoplasm. pyruvate dehydrogenase (dihydrolipoamide dehydrogenase) (EC 1.8.1.4), encoded by FC65_RS04520.
- Ethanol + NAD+ <=> Acetaldehyde + H+ + NADH in the cytoplasm. alcohol dehydrogenase (ethanol) (EC 1.1.1.1, 1.1.1.71), encoded by FC65_RS05425 or FC65_RS07055 or FC65_RS06530.
- 6-Phospho-beta-D-glucosyl-(1,4)-D-glucose + H2O => D-Glucose 6-phosphate + D-glucose in the cytoplasm. 6-phospho-beta-glucosidase (EC 3.2.1.86), encoded by FC65_RS06580 or FC65_RS03280 or FC65_RS03320 or FC65_RS09850.
- beta D-glucose <=> D-glucose in the cytoplasm. aldose 1-epimerase (glucose), reversible (EC 5.1.3.3), encoded by FC65_RS10380.
- ATP + D-glucose => ADP + D-Glucose 6-phosphate + H+ in the cytoplasm. Hexokinase (D-Glucose:ATP) (EC 2.7.1.1, 2.7.1.2), encoded by FC65_RS00255.
- D-Glycerate 2-phosphate <=> H2O + Phosphoenolpyruvate in the cytoplasm. Enolase (EC 4.2.1.11), encoded by FC65_RS01265.
- ADP + H+ + Phosphoenolpyruvate => ATP + Pyruvate in the cytoplasm. Pyruvate Kinase (EC 2.7.1.40), no gene assigned.
- L-lactate + NAD+ <=> H+ + NADH + Pyruvate in the cytoplasm. L-Lactate Dehydrogenase (EC 1.1.1.27), encoded by FC65_RS02495 or FC65_RS09105 or FC65_RS07495.
- ATP + D-Fructose 1-phosphate => ADP + D-Fructose 1,6-bisphosphate + H+ in the cytoplasm. fructose-1-phosphate kinase (EC 2.7.1.56), encoded by FC65_RS00835 and FC65_RS05390.
- ATP + beta D-glucose => ADP + beta-D-glucose 6-phosphate + H+ in the cytoplasm. ATPD-glucose 6-phosphotransferase (EC 2.7.1.1), encoded by FC65_RS00255.
- ATP + D-Tagatose 6-phosphate => ADP + H+ + D-Tagatose 1,6-biphosphate in the cytoplasm. Phosphofructokinase (EC 2.7.1.11), encoded by (FC65_RS05390 and FC65_RS00835) or FC65_RS07735.